blankName (saracardoso/Metabolic_Models): Valine, leucine, and isoleucine metabolism
Organism: Homo sapiens
52 reactions and 48 genes.

- AKG + valine → 3-methyl-2-oxobutyrate + glutamate in the cytosol. MAR03747 (EC 2.6.1.42), encoded by BCAT1.
- 3-methyl-2-oxobutyrate + H+ + NADH ⇌ NAD+ + 2-Hydroxy-Isovalerate in the cytosol. Formation of 2-Hydroxy-Isovalerate (EC 1.1.1.27), encoded by (LDHB and LDHA) or LDHB or LDHA or UEVLD or LDHC or LDHAL6A or LDHAL6B. PMID 1429566.
- AKG + isoleucine → 2-oxo-3-methylvalerate + glutamate in the cytosol. MAR03777 (EC 2.6.1.42), encoded by BCAT1.
- 2-oxo-3-methylvalerate + H+ + NADH → NAD+ + 2-Hydroxy-3-Methyl-Valerate in the cytosol. Formation of 2-Hydroxy-3-Methyl-Valerate (EC 1.1.1.27), encoded by (LDHB and LDHA) or LDHB or LDHA or UEVLD or LDHC or LDHAL6A or LDHAL6B. PMID 1429566. Closed in the default model.
- 2-methyl-3-oxopropanoate + H2O + NAD+ → 2 H+ + methylmalonate + NADH in the cytosol. MAR04797 (EC 1.2.1.3), encoded by ALDH3A2 or ALDH2 or ALDH1B1 or ALDH9A1 or ALDH7A1. PMID 10947204, 10989432, 1527093, 16683190, 8120000, 8155713, 8634152, 9787093. Closed in the default model.
- AKG + leucine → 4-methyl-2-oxopentanoate + glutamate in the cytosol. MAR06923 (EC 2.6.1.42, 2.6.1.6), encoded by BCAT1.
- 4-methyl-2-oxopentanoate + O2 → beta-hydroxy-beta-methylbutyrate + CO2 in the cytosol. MAR06924 (EC 1.13.11.-), encoded by ALOXE3 or ALOX12B or IDO2. PMID 11027593, 11027593, 11027593, 11027593.
- 3-methylcrotonyl-CoA + ubiquinol ⇌ isovaleryl-CoA + ubiquinone in the mitochondria. MAR03769 (EC 1.3.8.4), encoded by IVD. PMID 3597357, 9214289.
- 3-methylcrotonyl-CoA + ATP + HCO3- → 3-methylglutaconyl-CoA + ADP + H+ + Pi in the mitochondria. MAR03773 (EC 6.4.1.4), encoded by MCCC1 and MCCC2. PMID 11401427.
- 3-methylglutaconyl-CoA + H2O ⇌ HMG-CoA in the mitochondria. MAR03775 (EC 4.2.1.18), encoded by AUH. PMID 3071703.
- 3-methylglutaconyl-CoA + H2O → CoA + H+ + 3-Methyl-Glutaconate in the mitochondria. Formation of 3-Methyl-Glutaconate, no gene assigned. PMID 7603789. Closed in the default model.
- 2-methyl-3-oxopropanoate + H2O + O2 → H+ + H2O2 + methylmalonate in the cytosol. MAR03790 (EC 1.2.3.1), encoded by AOX1. PMID 11569919, 16143537. Closed in the default model.
- glycine + phenylacetyl-CoA → CoA + H+ + Phenylacetylglycine_phacgly in the cytosol. Glycine N-Acyltransferase, Phenylacetate (EC 2.3.1.13), no gene assigned. Closed in the default model.
- H2O + HMG-CoA → CoA + H+ + 3-Hydroxy-3-Methyl-Glutarate in the cytosol. Formation of 3-Hydroxy-3-Methyl-Glutarate, no gene assigned. PMID 11755680, 20470824.
- H+ + NADPH + 3-Methyl-Glutaconate → NADP+ + 3-Methyl-Glutarate in the cytosol. Formation of 3-Methyl-Glutarate, no gene assigned. PMID 20882351, 21050883. Closed in the default model.
- H2O + 3-Hydroxyisovaleryl Coenzyme A → CoA + H+ + 3-Hydroxyisovaleric Acid in the mitochondria. Formation of 3-Hydroxy-Isovalerate, no gene assigned. PMID 4684367, 7116632. Closed in the default model.
- 2-methylacetoacetyl-CoA + CoA → acetyl-CoA + propanoyl-CoA in the mitochondria. MAR03206 (EC 2.3.1.16), encoded by HADHA and HADHB and ACAA2. PMID 10064897, 1121274, 15043762, 2575092, 6378901, 7958339.
- acetyl-CoA + isoleucine → CoA + H+ + Acetyl Isoleucine (Chemspider Id: 9964364) in the mitochondria. Acetylation of Isoleucine, no gene assigned. PMID 24816252. Closed in the default model.
- acetyl-CoA + leucine → CoA + H+ + N-Acetylleucine in the mitochondria. Acetylation of Leucine, no gene assigned. PMID 24816252. Closed in the default model.
- ATP + HCO3- + propanoyl-CoA → ADP + H+ + methylmalonyl-CoA + Pi in the mitochondria. MAR03208 (EC 6.4.1.3), encoded by PCCB and PCCA. PMID 2740237, 6765947.
- methylmalonyl-CoA → (R)-methylmalonyl-CoA in the mitochondria. MAR03213 (EC 5.1.99.1), encoded by MCEE. PMID 11481338, 2862845, 3071715, 13934211, 11481338.
- (R)-methylmalonyl-CoA → succinyl-CoA in the mitochondria. MAR03215 (EC 5.4.99.2), encoded by MMUT. PMID 2453061, 6124211, 9285782.
- H+ + methylmalonyl-CoA → CO2 + propanoyl-CoA in the mitochondria. MAR08787 (EC 4.1.1.9), encoded by MLYCD. Closed in the default model.
- propanoyl-CoA + ubiquinone → acrylyl-CoA + ubiquinol in the mitochondria. MAR03211 (EC 1.3.8.7), encoded by ACADM. PMID 10502673, 3597357, 4062874. Closed in the default model.
- AMP + H+ + propanoyl-CoA → CoA + propinol adenylate in the mitochondria. MAR03796 (EC 6.2.1.1, 6.2.1.17), encoded by ACSS3 or ACSS2 or ACSS1. PMID 10843999, 1924964, 2009071, 2884217, 7341659. Closed in the default model.
- H2O + methylmalonyl-CoA ⇌ CoA + H+ + methylmalonate in the mitochondria. (S)-Methylmalonyl Coenzyme A Hydrolase (EC 3.1.2.17), no gene assigned. PMID 3071714, 6885824.
- CoA + H+ + methylmalonate → (R)-methylmalonyl-CoA + H2O in the mitochondria. MAR03763 (EC 3.1.2.17, 1.2.1.18), encoded by ALDH6A1. PMID 3071714, 6885824. Closed in the default model.
- AKG + valine → 3-methyl-2-oxobutyrate + glutamate in the mitochondria. MAR03744 (EC 2.6.1.42), encoded by BCAT2. PMID 12234469, 12504794, 8938168, 9681479, 974100.
- 3-methyl-2-oxobutyrate + CoA + NAD+ → CO2 + isobutyryl-CoA + NADH in the mitochondria. MAR03748 (EC 1.2.1.25), encoded by BCKDHB and TMEM91 and BCKDHA.
- CoA + S-(2-methylpropanoyl)-dihydrolipoamide ⇌ dihydrolipoamide + isobutyryl-CoA in the mitochondria. MAR06417 (EC 2.3.1.168), encoded by DBT. PMID 9665099, 2699399, 9665099, 2699399.
- isobutyryl-CoA + ubiquinone → methacrylyl-CoA + ubiquinol in the mitochondria. MAR03751 (EC 1.3.8.1, 1.3.99.12), encoded by ACADS or ACADSB. PMID 12855692, 6401712, 6874697, 3597357. Closed in the default model.
- H2O + methacrylyl-CoA → 3-hydroxyisobutyryl-CoA in the mitochondria. MAR03753 (EC 4.2.1.17), encoded by HADHA and EHHADH and ECHS1. PMID 10671535, 12467702.
- 3-hydroxyisobutyryl-CoA + H2O → 3-hydroxyisobutyrate + CoA + H+ in the mitochondria. MAR03755 (EC 3.1.2.4), encoded by HIBCH. PMID 11580916, 8188708.
- 3-hydroxyisobutyrate + NAD+ → 2-methyl-3-oxopropanoate + H+ + NADH in the mitochondria. MAR03757 (EC 1.1.1.31, 1.1.1.35), encoded by HSD17B10 or HIBADH or HADH. PMID 10329704, 10989433, 16466957, 16794601, 6773478, 8313870, 8687463.
- 2-methyl-3-oxopropanoate + CoA + NAD+ → (R)-methylmalonyl-CoA + H+ + NADH in the mitochondria. MAR03761 (EC 1.2.1.18), encoded by ALDH6A1. PMID 10989432, 2768248.
- 2-methyl-3-oxopropanoate + CoA + NAD+ → CO2 + NADH + propanoyl-CoA in the mitochondria. MAR03795 (EC 1.2.1.27), encoded by ALDH6A1. PMID 10989432, 1527093, 2768248, 8120000. Closed in the default model.
- 2-methyl-3-oxopropanoate + glutamate ⇌ AKG + L-3-amino-isobutanoate in the mitochondria. MAR08088 (EC 2.6.1.22), encoded by ABAT.
- AKG + isoleucine → 2-oxo-3-methylvalerate + glutamate in the mitochondria. MAR03778 (EC 2.6.1.42), encoded by BCAT2. PMID 12234469, 12504794, 8938168, 9681479, 974100.
- 2-oxo-3-methylvalerate + H+ + lipoamide → CO2 + S-(2-methylbutanoyl)-dihydrolipoamide in the mitochondria. MAR06419 (EC 1.2.4.4), encoded by BCKDHB and TMEM91 and BCKDHA. PMID 11839747, 12387880, 15576032.
- CoA + S-(2-methylbutanoyl)-dihydrolipoamide → 2-methylbutyryl-CoA + dihydrolipoamide in the mitochondria. MAR06420 (EC 2.3.1.168), encoded by DBT. PMID 1943690.
- 2-methylbutyryl-CoA + ubiquinone → tiglyl-CoA + ubiquinol in the mitochondria. MAR03783 (EC 1.3.8.1, 1.3.99.12), encoded by ACADS or ACADSB. PMID 6401712. Closed in the default model.
- H2O + tiglyl-CoA → (S)-3-hydroxy-2-methylbutyryl-CoA in the mitochondria. MAR03785 (EC 4.2.1.17), encoded by HADHA and EHHADH and ECHS1. PMID 10671535, 12467702.
- (S)-3-hydroxy-2-methylbutyryl-CoA + NAD+ ⇌ 2-methylacetoacetyl-CoA + H+ + NADH in the mitochondria. MAR03823 (EC 1.1.1.178, 1.1.1.35), encoded by HSD17B10 or HADH. PMID 10329704, 7639524, 8687463.
- (S)-3-hydroxy-2-methylbutyryl-CoA + H2O → CoA + H+ + 2-Methyl-3-Hydroxy-Butyrate in the mitochondria. Formation of 2-Methyl-3-Hydroxy-Butyrate, no gene assigned. PMID 10755375, 1861461, 8487503. Closed in the default model.
- 2-oxo-3-methylvalerate + CoA + NAD+ → 2-methylbutyryl-CoA + CO2 + NADH in the mitochondria. MAR03780 (EC 1.2.1.25), encoded by BCKDHB and TMEM91 and BCKDHA. Closed in the default model.
- 2-methyl-3-oxopropanoate + glutamate ⇌ AKG + D-3-amino-isobutanoate in the mitochondria. MAR03792 (EC 2.6.1.22, 2.6.1.40), encoded by AGXT2 or ABAT. PMID 5773299.
- AKG + leucine → 4-methyl-2-oxopentanoate + glutamate in the mitochondria. MAR03765 (EC 2.6.1.42, 2.6.1.6), encoded by BCAT2. PMID 12234469, 12504794, 8938168, 9681479, 974100.
- 4-methyl-2-oxopentanoate + H+ + lipoamide → CO2 + S-(3-methylbutanoyl)-dihydrolipoamide in the mitochondria. MAR06421 (EC 1.2.4.4), encoded by BCKDHB and TMEM91 and BCKDHA. PMID 11839747, 12387880, 15576032.
- CoA + S-(3-methylbutanoyl)-dihydrolipoamide → dihydrolipoamide + isovaleryl-CoA in the mitochondria. MAR06422 (EC 2.3.1.168), encoded by DBT. PMID 1943690.
- 4-methyl-2-oxopentanoate + CoA + NAD+ → CO2 + isovaleryl-CoA + NADH in the mitochondria. MAR03767 (EC 1.2.1.25), encoded by BCKDHB and TMEM91 and BCKDHA. Closed in the default model.
- 2-methyl-3-oxopropanoate + H2O + NAD+ → 2 H+ + methylmalonate + NADH in the mitochondria. MAR03759 (EC 1.2.1.3, 1.2.3.1), encoded by ALDH3A2 or ALDH2 or ALDH1B1 or AOX1 or ALDH9A1 or ALDH7A1. PMID 10947204, 10989432, 1527093, 16683190, 8120000, 8155713, 8634152, 9787093. Closed in the default model.
- 3-methyl-2-oxobutyrate + H+ + lipoamide → CO2 + S-(2-methylpropanoyl)-dihydrolipoamide in the mitochondria. MAR06416 (EC 1.2.4.4), encoded by BCKDHB and TMEM91 and BCKDHA. PMID 11839747, 12387880, 15576032.

Genes: HADHA, HADHB, ACAA2, PCCB, PCCA, ACADM, MCEE, MMUT, BCAT1, BCAT2, HSD17B10, HIBADH, HADH, ALDH6A1, ALDH3A2, ALDH2, ALDH1B1, ALDH9A1, ALDH7A1, DBT, BCKDHB, TMEM91, BCKDHA, ALOXE3, ALOX12B, IDO2, ABAT, MLYCD, ACADS, ACADSB, EHHADH, ECHS1, HIBCH, AOX1, IVD, MCCC1, MCCC2, AUH, AGXT2, ACSS3, ACSS2, ACSS1, LDHB, LDHA, UEVLD, LDHC, LDHAL6A, LDHAL6B